One subsystem of KBase model GCF_000007125.1, a genome-scale metabolic model of Brucella melitensis bv. 1 str. 16M: 29 reactions and 16 genes.
The model file names no subsystems; reactions are grouped by the subsystem or pathway that their identifiers have in BiGG, VMH, KEGG or MetaCyc, so a group may be only a fragment of its pathway.

1. biotin-carboxyl-carrier-protein:carbon-dioxide ligase (ADP-forming), EC 6.3.4.14
   ATP + H2CO3 + Holo-[carboxylase] <=> ADP + Phosphate + H+ + Carboxybiotin-carboxyl-carrier protein  (cytosol)
   Genes: accC and accB
   KEGG R04385

2. Dodecanoyl-[acyl-carrier protein]:malonyl-CoA C-acyltransferase(decarboxylating, oxoacyl- and enoyl-reducing), EC 1.3.1.9, 2.3.1.86
   NADH + 2 H+ + (2E)-Dodecenoyl-[acp] => NAD + Dodecanoyl-ACP  (cytosol)
   Genes: fabI and fabI
   KEGG R04724

3. dodecanoyl-[acyl-carrier-protein]:malonyl-[acyl-carrier-protein] C-acyltransferase (decarboxylating), EC 2.3.1.179, 2.3.1.180, 2.3.1.41
   Dodecanoyl-ACP + Malonyl-acyl-carrierprotein- => CO2 + 3-oxotetradecanoyl-acp + ACP  (cytosol)
   Genes: (fabF and BME_RS05940 and BME_RS05580) or fabB
   KEGG R04726

4. (3R)-3-Hydroxytetradecanoyl-[acyl-carrier-protein]:NADP+ oxidoreductase, EC 1.1.1.100, 2.3.1.85, 2.3.1.86
   NADP + HMA <=> NADPH + 3-oxotetradecanoyl-acp  (cytosol)
   Genes: BME_RS00120 and BME_RS12700 and fabG and BME_RS06220 and BME_RS10490 and BME_RS11580 and BME_RS00140 and fabG
   KEGG R04566

5. [Acyl-carrier-protein] acetyltransferase
   CoA + H+ + hexadecanoyl-acp <=> Palmitoyl-CoA + ACP  (cytosol)
   Genes: fabD

6. Malonyl-CoA:[acyl-carrier-protein] S-malonyltransferase, EC 2.3.1.39, 2.3.1.85, 2.3.1.86
   H+ + Malonyl-CoA + ACP <=> CoA + Malonyl-acyl-carrierprotein-  (cytosol)
   Genes: fabD
   KEGG R01626

7. butyryl-[acyl-carrier protein]:malonyl-[acyl-carrier-protein] C-acyltransferase (decarboxylating), EC 2.3.1.179, 2.3.1.180, 2.3.1.41
   Butyryl-ACP + Malonyl-acyl-carrierprotein- => CO2 + 3-Oxohexanoyl-[acp] + ACP  (cytosol)
   Genes: (fabF and BME_RS05940 and BME_RS05580) or fabB
   KEGG R04952

8. (3R)-3-Hydroxyhexanoyl-[acyl-carrier-protein]:NADP+ oxidoreductase, EC 1.1.1.100, 2.3.1.85, 2.3.1.86
   NADP + D-3-Hydroxyhexanoyl-[acp] <=> NADPH + 3-Oxohexanoyl-[acp]  (cytosol)
   Genes: BME_RS00120 and BME_RS12700 and fabG and BME_RS10490 and BME_RS06220 and fabG and BME_RS11580 and BME_RS00140
   KEGG R04953

9. acetyl-CoA:[acyl-carrier-protein] S-acetyltransferase, EC 2.3.1.179, 2.3.1.180, 2.3.1.38
   Acetyl-CoA + ACP <=> CoA + Acetyl-ACP  (cytosol)
   Genes: fabF and BME_RS05940 and BME_RS05580
   KEGG R01624

10. Acyl-[acyl-carrier-protein]:malonyl-[acyl-carrier-protein] C-acyltransferase (decarboxylating), EC 2.3.1.179, 2.3.1.180, 2.3.1.41
   Malonyl-acyl-carrierprotein- + Acetyl-ACP => CO2 + Acetoacetyl-ACP + ACP  (cytosol)
   Genes: (fabF and BME_RS05940 and BME_RS05580) or fabB
   KEGG R04355

11. (3R)-3-Hydroxybutanoyl-[acyl-carrier protein]:NADP+ oxidoreductase, EC 1.1.1.100, 2.3.1.85, 2.3.1.86
   NADP + (R)-3-Hydroxybutanoyl-[acyl-carrier protein] <=> NADPH + Acetoacetyl-ACP  (cytosol)
   Genes: BME_RS00120 and BME_RS12700 and fabG and BME_RS06220 and BME_RS10490 and BME_RS11580 and BME_RS00140 and fabG
   KEGG R04533

12. fatty-acyl-ACP synthase (n-C14:0ACP), mitochondrial
   H2O + 2 NADP + CO2 + Myristoyl-ACP + ACP => 2 NADPH + 2 H+ + Dodecanoyl-ACP + Malonyl-acyl-carrierprotein-  (cytosol)

13. hexanoyl-[acyl-carrier protein]:malonyl-[acyl-carrier-protein] C-acyltransferase (decarboxylating), EC 2.3.1.179, 2.3.1.180, 2.3.1.41
   H+ + Hexanoyl-ACP + Malonyl-acyl-carrierprotein- => CO2 + 3-oxooctanoyl-acp + ACP  (cytosol)
   Genes: (fabF and BME_RS05940 and BME_RS05580) or fabB
   KEGG R04957

14. (3R)-3-Hydroxyoctanoyl-[acyl-carrier-protein]:NADP+ oxidoreductase, EC 1.1.1.100, 2.3.1.85, 2.3.1.86
   NADP + (R)-3-Hydroxyoctanoyl-[acyl-carrier protein] <=> NADPH + H+ + 3-oxooctanoyl-acp  (cytosol)
   Genes: BME_RS00120 and BME_RS12700 and fabG and BME_RS06220 and BME_RS10490 and fabG and BME_RS11580 and BME_RS00140
   KEGG R04536

15. Decanoyl-[acyl-carrier protein]:malonyl-[acyl-carrier-protein] C-acyltransferase (decarboxylating), EC 2.3.1.179, 2.3.1.180, 2.3.1.41
   Decanoyl-ACP + Malonyl-acyl-carrierprotein- => CO2 + 3-oxododecanoyl-acp + ACP  (cytosol)
   Genes: (fabF and BME_RS05580 and BME_RS05940) or fabB
   KEGG R04963

16. (3R)-3-Hydroxydodecanoyl-[acyl-carrier-protein]:NADP+ oxidoreductase, EC 1.1.1.100, 2.3.1.85, 2.3.1.86
   NADP + D-3-Hydroxydodecanoyl-[acp] <=> NADPH + 3-oxododecanoyl-acp  (cytosol)
   Genes: BME_RS00120 and BME_RS12700 and fabG and BME_RS10490 and BME_RS06220 and fabG and BME_RS11580 and BME_RS00140
   KEGG R04964

17. Tetradecanoyl-[acyl-carrier protein]:malonyl-[acyl-carrier-protein] C-acyltransferase (decarboxylating), EC 2.3.1.179, 2.3.1.180, 2.3.1.41
   Myristoyl-ACP + Malonyl-acyl-carrierprotein- => CO2 + 3-oxohexadecanoyl-acp + ACP  (cytosol)
   Genes: (fabF and BME_RS05940 and BME_RS05580) or fabB
   KEGG R04968

18. (3R)-3-Hydroxypalmitoyl-[acyl-carrier-protein]:NADP+ oxidoreductase, EC 1.1.1.100, 2.3.1.85, 2.3.1.86
   NADP + R-3-hydroxypalmitoyl-acyl-carrierprotein- <=> NADPH + 3-oxohexadecanoyl-acp  (cytosol)
   Genes: BME_RS00120 and BME_RS12700 and fabG and BME_RS10490 and BME_RS06220 and fabG and BME_RS11580 and BME_RS00140
   KEGG R04543

19. Octanoyl-[acyl-carrier protein]:malonyl-[acyl-carrier-protein] C-acyltransferase (decarboxylating), EC 2.3.1.179, 2.3.1.180, 2.3.1.41
   Octanoyl-ACP + Malonyl-acyl-carrierprotein- => CO2 + 3-oxodecanoyl-acp + ACP  (cytosol)
   Genes: (fabF and BME_RS05580 and BME_RS05940) or fabB
   KEGG R04960

20. (3R)-3-Hydroxydecanoyl-[acyl-carrier-protein]:NADP+ oxidoreductase, EC 1.1.1.100, 2.3.1.85, 2.3.1.86
   NADP + (R)-3-Hydroxydecanoyl-[acyl-carrier protein] <=> NADPH + H+ + 3-oxodecanoyl-acp  (cytosol)
   Genes: BME_RS00120 and BME_RS12700 and fabG and BME_RS06220 and BME_RS10490 and fabG and BME_RS11580 and BME_RS00140
   KEGG R04534

21. Decanoyl-[acyl-carrier protein]:malonyl-CoA C-acyltransferase(decarboxylating, oxoacyl- and enoyl-reducing), EC 1.3.1.9, 2.3.1.86
   NADH + 2 H+ + (2E)-Decenoyl-[acp] => NAD + Decanoyl-ACP  (cytosol)
   Genes: fabI and fabI
   KEGG R04961

22. Butyryl-[acyl-carrier protein]:malonyl-CoA C-acyltransferase(decarboxylating, oxoacyl- and enoyl-reducing), EC 1.3.1.9, 2.3.1.86
   NADH + 2 H+ + But-2-enoyl-[acyl-carrier protein] => NAD + Butyryl-ACP  (cytosol)
   Genes: fabI and fabI
   KEGG R04429

23. rxn07579, EC 1.3.1.-, 1.3.1.9
   NADH + H+ + (2E)-Octadecenoyl-[acp] <=> NAD + Stearoyl-[acyl-carrier protein]  (cytosol)
   Genes: fabI and fabI
   KEGG R07765

24. fatty-acid--CoA ligase (hexadecenoate), peroxisomal
   ATP + CoA + hexadecenoate => PPi + AMP + Hexadecenoyl-CoA  (cytosol)
   Genes: BME_RS08125

25. Octanoyl-[acyl-carrier protein]:malonyl-CoA C-acyltransferase(decarboxylating, oxoacyl- and enoyl-reducing), EC 1.3.1.9, 2.3.1.86
   NADH + H+ + (2E)-Octenoyl-[acp] => NAD + Octanoyl-ACP  (cytosol)
   Genes: fabI and fabI
   KEGG R04958

26. Palmitate:CoA ligase (AMP-forming), EC 6.2.1.3
   ATP + CoA + Palmitate => PPi + AMP + H+ + Palmitoyl-CoA  (cytosol)
   Genes: BME_RS08125
   KEGG R01280

27. Hexadecanoyl-[acyl-carrier protein]:malonyl-CoA C-acyltransferase(decarboxylating, oxoacyl- and enoyl-reducing), EC 1.3.1.9, 2.3.1.86
   NADH + H+ + (2E)-Hexadecenoyl-[acp] => NAD + hexadecanoyl-acp  (cytosol)
   Genes: fabI and fabI
   KEGG R04969

28. Tetradecanoyl-[acyl-carrier protein]:malonyl-CoA C-acyltransferase(decarboxylating, oxoacyl- and enoyl-reducing), EC 1.3.1.9, 2.3.1.86
   NADH + 2 H+ + (2E)-Tetradecenoyl-[acp] => NAD + Myristoyl-ACP  (cytosol)
   Genes: fabI and fabI
   KEGG R04966

29. Hexanoyl-[acyl-carrier protein]:malonyl-CoA C-acyltransferase(decarboxylating, oxoacyl- and enoyl-reducing), EC 1.3.1.9, 2.3.1.86
   NADH + H+ + (2E)-Hexenoyl-[acp] => NAD + Hexanoyl-ACP  (cytosol)
   Genes: fabI and fabI
   KEGG R04955

Genes: fabF, BME_RS05940, BME_RS05580, fabB, accC, accB, fabI, fabD, BME_RS00120, BME_RS12700, fabG, BME_RS10490, BME_RS06220, BME_RS11580, BME_RS00140, BME_RS08125

Subsystem: Fatty acid biosynthesis